AGORA2 Salmonella enterica subsp enterica serovar Enteritidis str 648901 16 16: Butanoate metabolism
Organism: Salmonella enterica subsp enterica serovar Enteritidis str 648901 16 16
12 reactions and 12 genes.

- (S)-3-hydroxybutanoyl-CoA(4-) <=> (R)-3-hydroxybutanoyl-CoA(4-) in the cytosol. (S)-3-Hydroxybutanoyl-coa[c] 3-epimerase (EC 5.1.2.3), encoded by (SEEE1616_RS44060 or SEEE1616_RS33930) or (SEEE1616_RS33930 or SEEE1616_RS44060). MetaNetX MNXR6494.
- (R)-3-hydroxybutyrate + Nicotinamide adenine dinucleotide <=> Acetoacetate + proton + Nicotinamide adenine dinucleotide - reduced in the cytosol. (R)-3-Hydroxybutanoate:NAD+ oxidoreductase (EC 1.1.1.30), encoded by SEEE1616_RS37370. MetaNetX MNXR943.
- Acetoacetate <=> 3-Butynoate + Water in the cytosol. Acetoacetate hydro-lyase, encoded by WP_000157764.1.
- Acetoacetyl-CoA + Acetate <=> Acetoacetate + Acetyl-CoA in the cytosol. Acetyl-CoA:acetoacetyl-CoA transferase, reversible (EC 2.8.3.8), encoded by SEEE1616_RS42675 and SEEE1616_RS42675. MetaNetX MNXR340.
- 4-Hydroxybutanoate + Acetyl-CoA <=> 4-Hydroxybutyryl-CoA + Acetate in the cytosol. acetyl-CoA: 4-hydroxybutanoate CoA transferase (EC 2.8.3.-), encoded by SEEE1616_RS36375. MetaNetX MNXR16028.
- Acetate + Butanoyl-CoA <=> Acetyl-CoA + Butyrate in the cytosol. Acetyl-CoA:butyrate-CoA transferase, reversible (EC 2.8.3.8), encoded by SEEE1616_RS42675 and SEEE1616_RS42675. MetaNetX MNXR980.
- Glutaconoyl-CoA <=> crotonoyl-CoA(4-) + Carbon dioxide in the cytosol. Glutaconyl-1-CoA carboxy-lyase, encoded by WP_001180860.1.
- crotonoyl-CoA(4-) + proton + Nicotinamide adenine dinucleotide - reduced <=> Butanoyl-CoA + Nicotinamide adenine dinucleotide in the cytosol. acyl-CoA dehydrogenase (butanoyl-CoA) (EC 1.3.8.1), encoded by SEEE1616_RS32675. MetaNetX MNXR410.
- Flavin adenine dinucleotide oxidized + glutaryl-CoA(5-) + proton => crotonoyl-CoA(4-) + Carbon dioxide + Flavin adenine dinucleotide reduced in the cytosol. glutaryl-CoA dehydrogenase (EC 1.3.8.6), no gene assigned. MetaNetX MNXR83034.
- Hydroxymethylglutaryl-CoA => Acetoacetate + Acetyl-CoA in the cytosol. Hydroxymethylglutaryl-CoA lyase (EC 4.1.3.4), encoded by SEEE1616_RS36365. MetaNetX MNXR2984.
- Water + Nicotinamide adenine dinucleotide + Succinic semialdehyde <=> 2 proton + Nicotinamide adenine dinucleotide - reduced + Succinate in the cytosol. succinate-semialdehyde dehydrogenase (NAD), reversible (EC 1.2.1.16, 1.2.1.24), encoded by SEEE1616_RS27955 or SEEE1616_RS41535. MetaNetX MNXR4909.
- Water + Nicotinamide adenine dinucleotide phosphate + Succinic semialdehyde <=> 2 proton + Nicotinamide adenine dinucleotide phosphate - reduced + Succinate in the cytosol. succinate-semialdehyde dehydrogenase (NADP), reversible (EC 1.2.1.16), encoded by SEEE1616_RS38965. MetaNetX MNXR4910.

Genes: SEEE1616_RS44060, SEEE1616_RS33930, WP_000157764.1, SEEE1616_RS42675, SEEE1616_RS36375, SEEE1616_RS32675, SEEE1616_RS37370, WP_001180860.1, SEEE1616_RS36365, SEEE1616_RS27955, SEEE1616_RS41535, SEEE1616_RS38965